# Phosphotransferase system (PTS) - Bacillus thuringiensis HD-771
KEGG pathway bti02060
Organism: Bacillus thuringiensis HD-771 (Prokaryotes > Bacteria > Bacilli > Bacillus)
The steps and any description are KEGG's general ones. This genome's genes are matched to them by orthology.
Class: Environmental Information Processing > Membrane transport

Interactions and regulation (reference wiring, genes placed by orthology):
Key: -> activation, -| inhibition, => induced expression, =| repressed expression, --- binding, -+- dissociation, ..> indirect effect, -/- lost interaction, ... state change.
BTG_29180 [ptsI] -> BTG_29175 [ptsH] (phosphorylation)
BTG_29175 [ptsH] -> BTG_21795 [crr]; BTG_18665 [nagE]; BTG_17075 [scrA]; the complex of BTG_18005 [treB] + BTG_21795 [crr]; the complex of BTG_07915 [celA] group (BTG_07915 [celA], BTG_17230 [celA], BTG_22320 [celA], BTG_22345 [celA]) + BTG_17235 [celC]/BTG_22330 [celC]/BTG_22355 [celC]; BTG_29170 [ptsG] (phosphorylation)
BTG_21795 [crr] is linked to D-Glucose 6-phosphate (relation type not given)
BTG_29170 [ptsG] is linked to D-Glucose 6-phosphate (relation type not given)
BTG_18665 [nagE] is linked to N-Acetyl-D-glucosamine 6-phosphate (relation type not given)
BTG_21795 [crr] is linked to Maltose 6'-phosphate/D-Glucose 6-phosphate (relation type not given)
BTG_17075 [scrA] is linked to Sucrose 6-phosphate (relation type not given)
BTG_21795 [crr] is linked to Arbutin 6-phosphate/Salicin 6-phosphate/6-Phospho-beta-D-glucosyl-(1,4)-D-glucose (relation type not given)
BTG_21795 [crr] is linked to N-Acetylmuramic acid 6-phosphate (relation type not given)
The complex of BTG_18005 [treB] + BTG_21795 [crr] is linked to alpha,alpha'-Trehalose 6-phosphate (relation type not given)
The complex of BTG_07915 [celA] group + BTG_17235 [celC]/BTG_22330 [celC]/BTG_22355 [celC] is linked to N,N'-Diacetylchitobiose 6'-phosphate/6-Phospho-beta-D-glucosyl-(1,4)-D-glucose (relation type not given)
BTG_29175 [ptsH] -> BTG_00820 [fruA] (phosphorylation)
D-Glucose is linked to BTG_21795 [crr] (relation type not given)
BTG_00815 [fruK] is linked to beta-D-Fructose 1,6-bisphosphate (relation type not given)
N-Acetyl-D-glucosamine is linked to BTG_18665 [nagE] (relation type not given)
Maltose/D-Glucose is linked to BTG_21795 [crr] (relation type not given)
D-Glucose/D-Glucoside is linked to BTG_29170 [ptsG] (relation type not given)
Sucrose is linked to BTG_17075 [scrA] (relation type not given)
Arbutin/Salicin/Cellobiose is linked to BTG_21795 [crr] (relation type not given)
alpha,alpha-Trehalose is linked to the complex of BTG_18005 [treB] + BTG_21795 [crr] (relation type not given)
N-Acetylmuramate is linked to BTG_21795 [crr] (relation type not given)
Cellobiose/Chitobiose is linked to the complex of BTG_07915 [celA] group + BTG_17235 [celC]/BTG_22330 [celC]/BTG_22355 [celC] (relation type not given)

Genes:
BTG_00815: 1-phosphofructokinase [K00882; EC 2.7.1.56]
BTG_17235: PTS system subunit IIA [K02759; EC 2.7.1.196, 2.7.1.205]
BTG_22330: PTS system, lichenan oligosaccharide-specific IIA component [K02759; EC 2.7.1.196, 2.7.1.205]
BTG_22355: PTS system lichenan oligosaccharide-specific transporter subunit IIA [K02759; EC 2.7.1.196, 2.7.1.205]
BTG_07915: PTS system subunit IIB [K02760; EC 2.7.1.196, 2.7.1.205]
BTG_17230: PTS system diacetylchitobiose-specific transporter subunit IIB [K02760; EC 2.7.1.196, 2.7.1.205]
BTG_22320: PTS system, cellobiose-specific IIB component [K02760; EC 2.7.1.196, 2.7.1.205]
BTG_22345: PTS system, lichenan-specific IIB component [K02760; EC 2.7.1.196, 2.7.1.205]
BTG_00820: PTS system subunit IIABC [K02770; EC 2.7.1.202]
BTG_21795: PTS system glucose-specific transporter subunit IIA [K02777; EC 2.7.1.-]
BTG_29175: phosphocarrier protein HPr [K02784]
BTG_18665: PTS system subunit IIBC [K02804; EC 2.7.1.193]
BTG_17075: PTS system sucrose-specific transporter subunit IIBC [K02810; EC 2.7.1.211]
BTG_18005: PTS system trehalose-specific transporter subunits IIBC [K02819; EC 2.7.1.201]
BTG_29180: phosphoenolpyruvate-protein phosphotransferase [K08483; EC 2.7.3.9]
BTG_19020: PTS system transporter subunit IICB [K20108; EC 2.7.1.208]
BTG_29170: PTS system glucose-specific transporter subunit IICBA [K20118; EC 2.7.1.199]
